ML_bin_5_pep (JianfengLiu1/Biohydrogen_GEMs_iMeta): Transport, solvent extrusion
Organism: an organism or community that the file does not name
13 reactions and 6 genes.
The model file names no subsystems; reactions are grouped by the subsystem or pathway that their identifiers have in BiGG, VMH, KEGG or MetaCyc, so a group may be only a fragment of its pathway.

reaction | equation | compartment | EC | gene rule | PMID
Ampicilin  transport out via proton antiport TtgABC system  cytoplasmexternal | Ampicillin [cytosol] + H+ [periplasm] -> Ampicillin [extracellular space] + H+ [cytosol] | several | - | (ML_bin_5_GM002086 and ML_bin_5_GM002087) or (ML_bin_5_GM001772 and ML_bin_5_GM001773 and ML_bin_5_GM001774) | -
Ampicilin  transport out via proton antiport TtgABC system  periplasmexternal | Ampicillin [periplasm] + H+ [periplasm] -> Ampicillin [extracellular space] + H+ [cytosol] | several | - | (ML_bin_5_GM002086 and ML_bin_5_GM002087) or (ML_bin_5_GM001772 and ML_bin_5_GM001773 and ML_bin_5_GM001774) | -
Chloramphenicol extrusion | Chloramphenicol [cytosol] + H+ [periplasm] -> Chloramphenicol [extracellular space] + H+ [cytosol] | several | - | (ML_bin_5_GM002086 and ML_bin_5_GM002087) or (ML_bin_5_GM001772 and ML_bin_5_GM001773 and ML_bin_5_GM001774) | -
Formaldehyde extrusion pump | Formaldehyde [cytosol] + H+ [periplasm] -> Formaldehyde [extracellular space] + H+ [cytosol] | several | - | ML_bin_5_GM002061 | -
Indole transport out via proton antiport  cytosolexternal | H+ [periplasm] + Indole [cytosol] -> H+ [cytosol] + Indole [extracellular space] | several | - | (ML_bin_5_GM002086 and ML_bin_5_GM002087) or (ML_bin_5_GM001772 and ML_bin_5_GM001773 and ML_bin_5_GM001774) | -
Indole transport out via proton antiport  periplasmexternal | H+ [periplasm] + Indole [periplasm] -> H+ [cytosol] + Indole [extracellular space] | several | - | (ML_bin_5_GM002086 and ML_bin_5_GM002087) or (ML_bin_5_GM001772 and ML_bin_5_GM001773 and ML_bin_5_GM001774) | -
M xylene  transport out via proton antiport  cytosolexternal | H+ [periplasm] + M-Xylene [cytosol] -> H+ [cytosol] + M-Xylene [extracellular space] | several | - | (ML_bin_5_GM002086 and ML_bin_5_GM002087) or (ML_bin_5_GM001772 and ML_bin_5_GM001773 and ML_bin_5_GM001774) | -
M xylene transport out via proton antiport  periplasmexternal | H+ [periplasm] + M-Xylene [periplasm] -> H+ [cytosol] + M-Xylene [extracellular space] | several | - | (ML_bin_5_GM002086 and ML_bin_5_GM002087) or (ML_bin_5_GM001772 and ML_bin_5_GM001773 and ML_bin_5_GM001774) | -
P xylene  transport out via proton antiport  cytosolexternal | H+ [periplasm] + P-methyltoluene [cytosol] -> H+ [cytosol] + P-methyltoluene [extracellular space] | several | - | (ML_bin_5_GM002086 and ML_bin_5_GM002087) or (ML_bin_5_GM001772 and ML_bin_5_GM001773 and ML_bin_5_GM001774) | -
P xylene transport out via proton antiport  periplasmexternal | H+ [periplasm] + P-methyltoluene [periplasm] -> H+ [cytosol] + P-methyltoluene [extracellular space] | several | - | (ML_bin_5_GM002086 and ML_bin_5_GM002087) or (ML_bin_5_GM001772 and ML_bin_5_GM001773 and ML_bin_5_GM001774) | -
Toluene  transport out via proton antiport  cytosolexternal | H+ [periplasm] + Toluene [cytosol] -> H+ [cytosol] + Toluene [extracellular space] | several | - | (ML_bin_5_GM002086 and ML_bin_5_GM002087) or (ML_bin_5_GM001772 and ML_bin_5_GM001773 and ML_bin_5_GM001774) | -
Toluene transport out via proton antiport  periplasmexternal | H+ [periplasm] + Toluene [periplasm] -> H+ [cytosol] + Toluene [extracellular space] | several | - | (ML_bin_5_GM002086 and ML_bin_5_GM002087) or (ML_bin_5_GM001772 and ML_bin_5_GM001773 and ML_bin_5_GM001774) | -
Tetracycline transport via TtgABC  system | H+ [periplasm] + Tetracycline [cytosol] -> H+ [cytosol] + Tetracycline [extracellular space] | several | - | (ML_bin_5_GM002086 and ML_bin_5_GM002087) or (ML_bin_5_GM001772 and ML_bin_5_GM001773 and ML_bin_5_GM001774) | -

Genes: ML_bin_5_GM002086, ML_bin_5_GM002087, ML_bin_5_GM001772, ML_bin_5_GM001773, ML_bin_5_GM001774, ML_bin_5_GM002061